One subsystem of AGORA2 Streptococcus pyogenes MGAS315, a genome-scale metabolic model of Streptococcus pyogenes MGAS315, version 2.01: 121 reactions and 14 genes.

reaction | equation | compartment | EC | gene rule | PMID
14-methyl-hexa-decanoyl-ACP[acyl-carrier-protein] transferase | 14-methyl-hexa-decanoyl-ACP + CoA ⇌ acyl carrier protein + fa12coa,Anteiso-C17:0 CoA Anteisoheptadecanoyl-CoA | cytosol | 2.3.1.180 | SPYM3_RS07930 | -
2-methylbutanoyl-CoA[acyl-carrier-protein] transferase | 2-methylbutanoyl-CoA(4-) + acyl carrier protein ⇌ 2-methylbutanoyl-ACP,2-methylbutyryl-ACP + CoA | cytosol | 2.3.1.180 | SPYM3_RS07930 | -
12-methyl-tetra-decanoyl-ACP[acyl-carrier-protein] transferase | 12-methyl-tetra-decanoyl-ACP + CoA ⇌ acyl carrier protein + fa4coa,Anteiso-C15:0 CoA Anteisopentadecanoyl-CoA | cytosol | 2.3.1.180 | SPYM3_RS07930 | -
2-methylpropionyl-CoA[acyl-carrier-protein] transferase | acyl carrier protein + isobutyryl-CoA(4-) ⇌ 2-methylpropionyl-ACP,isobutyryl-ACP + CoA | cytosol | 2.3.1.180 | SPYM3_RS07930 | -
14-methyl-pentadecanoyl-ACP[acyl-carrier-protein] transferase | 14-methyl-pentadecanoyl-ACP + CoA ⇌ acyl carrier protein + fa6coa,Iso-C16:0 CoA Isohexadecanoyl-CoA | cytosol | 2.3.1.180 | SPYM3_RS07930 | -
15-methyl-hexa-decanoyl-ACP[acyl-carrier-protein] transferase | 15-methyl-hexa-decanoyl-ACP + CoA ⇌ acyl carrier protein + fa11coa, Iso-C17:0 CoA Isoheptadecanoyl-CoA | cytosol | 2.3.1.180 | SPYM3_RS07930 | -
13-methyl-tetra-decanoyl-ACP[acyl-carrier-protein] transferase | 13-methyl-tetra-decanoyl-ACP + CoA ⇌ acyl carrier protein + fa3coa,Iso-C15:0 CoA Isopentadecanoyl-CoA | cytosol | 2.3.1.180 | SPYM3_RS07930 | -
12-methyl-tridecanoyl-ACP[acyl-carrier-protein] transferase | 12-methyl-tridecanoyl-ACP + CoA ⇌ acyl carrier protein + fa1coa,Iso-C14:0 CoA Isotetradecanoyl-CoA | cytosol | 2.3.1.180 | SPYM3_RS07930 | -
3-methylbutanoyl-CoA[acyl-carrier-protein] transferase | acyl carrier protein + Isovaleryl-CoA ⇌ 3-methylbutanoyl-ACP,isovaleryl-ACP + CoA | cytosol | 2.3.1.180 | SPYM3_RS07930 | -
hexadecanoyl-ACP[acyl-carrier-protein] transferase | CoA + Palmitoyl-ACP (n-C16:0ACP) ⇌ acyl carrier protein + Palmitoyl-CoA (n-C16:0CoA) | cytosol | 2.3.1.180 | SPYM3_RS07930 | -
stearyl-ACP[acyl-carrier-protein] transferase | CoA + Octadecanoyl-ACP (n-C18:0ACP) ⇌ acyl carrier protein + Stearoyl-CoA (n-C18:0CoA) | cytosol | 2.3.1.180 | SPYM3_RS07930 | -
tetradecanoyl-ACP[acyl-carrier-protein] transferase | CoA + Myristoyl-ACP (n-C14:0ACP) ⇌ acyl carrier protein + Tetradecanoyl-CoA (n-C14:0CoA) | cytosol | 2.3.1.180 | SPYM3_RS07930 | -
myristoyl-1-acylglycerol-3-phosphate O-acyltransferase | 1-tetradecanoyl-sn-glycerol 3-phosphate + Tetradecanoyl-CoA (n-C14:0CoA) → CoA + 1,2-ditetradecanoyl-sn-glycerol 3-phosphate | cytosol | 2.3.1.51 | SPYM3_RS05685 | -
CDP-diacylglycerol synthetase (n-C14:0) | CTP + H+ + 1,2-ditetradecanoyl-sn-glycerol 3-phosphate → CDP-1,2-ditetradecanoylglycerol + Diphosphate | cytosol | 2.7.7.41 | SPYM3_RS08800 | -
Phosphatidylglycerol synthase (n-C14:0) | CDP-1,2-ditetradecanoylglycerol + Glycerol 3-phosphate → CMP + H+ + Phosphatidylglycerophosphate (ditetradecanoyl, n-C14:0) | cytosol | 2.7.8.5 | SPYM3_RS09565 | -
phosphatidylglycerol phosphate phosphatase (n-C14:0) | H2O + Phosphatidylglycerophosphate (ditetradecanoyl, n-C14:0) → Phosphatidylglycerol (ditetradecanoyl, n-C14:0) + phosphate | cytosol | 3.1.3.27 | SPYM3_RS08245 | -
myristoyl-cardiolipin synthase | 2 Phosphatidylglycerol (ditetradecanoyl, n-C14:0) ⇌ cardiolipin (tetratetradecanoyl, n-C14:0) + Glycerol | cytosol | 2.7.8.- | SPYM3_RS04615 | -
palmitoyl-cardiolipin synthase | 2 Phosphatidylglycerol (dihexadecanoyl, n-C16:0) ⇌ cardiolipin (tetrahexadecanoyl, n-C16:0) + Glycerol | cytosol | 2.7.8.- | SPYM3_RS04615 | -
stearoyl-cardiolipin synthase | 2 Phosphatidylglycerol (dioctadecanoyl, n-C18:0) ⇌ cardiolipin (tetraoctadecanoyl, n-C18:0) + Glycerol | cytosol | 2.7.8.- | SPYM3_RS04615 | -
anteisopentadecanoyl-cardiolipin synthase | 2 Phosphatidylglycerol (12-methyl-tetradecanoyl, anteiso-C15) ⇌ cardiolipin (12-methyl-tetradecanoyl, anteiso-C15) + Glycerol | cytosol | 2.7.8.- | SPYM3_RS04615 | -
anteisoheptadecanoyl-cardiolipin synthase | 2 Phosphatidylglycerol (14-methyl-hexadecanoyl, anteiso-C17) ⇌ cardiolipin (14-methyl-hexadecanoyl, anteiso-C17) + Glycerol | cytosol | 2.7.8.- | SPYM3_RS04615 | -
isotetradecanoyl-cardiolipin synthase | 2 Phosphatidylglycerol (12-methyltridecanoyl, iso-C14) ⇌ cardiolipin (12-methyl-tridecanoyl, iso-C14) + Glycerol | cytosol | 2.7.8.- | SPYM3_RS04615 | -
isopentadecanoyl-cardiolipin synthase | 2 Phosphatidylglycerol (13-methyltetradecanoyl, iso-C15) ⇌ cardiolipin (13-methyl-tetradecanoyl, iso-C15) + Glycerol | cytosol | 2.7.8.- | SPYM3_RS04615 | -
isohexadecanoyl-cardiolipin synthase | 2 Phosphatidylglycerol (14-methylpentadecanoyl, iso-C16) ⇌ cardiolipin (14-methyl-pentadecanoyl, iso-C16) + Glycerol | cytosol | 2.7.8.- | SPYM3_RS04615 | -
isoheptadecanoyl-cardiolipin synthase | 2 Phosphatidylglycerol (15-methyl-hexadecanoyl, iso-C17) ⇌ cardiolipin (15-methyl-hexadecanoyl, iso-C17) + Glycerol | cytosol | 2.7.8.- | SPYM3_RS04615 | -
Glycerol dehydrogenase | Glycerol + NAD+ → glycerone + H+ + NADH | cytosol | 1.1.1.6 | SPYM3_RS09065 | -
Glycerol Kinase | ATP + Glycerol → ADP + Glycerol 3-phosphate + H+ | cytosol | 2.7.1.30 | SPYM3_RS07640 | -
glycerol-3-phosphate acyltransferase (C12:0) | Dodecanoyl-ACP (n-C12:0ACP) + Glycerol 3-phosphate → 1-acyl-sn-glycerol 3-phosphate(2-) + acyl carrier protein | cytosol | 2.3.1.15 | SPYM3_RS03445 and SPYM3_RS00255 | -
1-tetradecanoyl-sn-glycerol 3-phosphate O-acyltransferase (n-C12:0) | 1-acyl-sn-glycerol 3-phosphate(2-) + Dodecanoyl-ACP (n-C12:0ACP) → acyl carrier protein + 1,2-didodecanoyl-sn-glycerol 3-phosphate | cytosol | 2.3.1.51 | SPYM3_RS05685 | -
CDP-diacylglycerol synthetase (n-C12:0) | CTP + H+ + 1,2-didodecanoyl-sn-glycerol 3-phosphate → CDP-1,2-didodecanoylglycerol + Diphosphate | cytosol | 2.7.7.41 | SPYM3_RS08800 | -
Phosphatidylglycerol synthase (n-C12:0) | CDP-1,2-didodecanoylglycerol + Glycerol 3-phosphate → CMP + H+ + Phosphatidylglycerophosphate (didodecanoyl, n-C12:0) | cytosol | 2.7.8.5 | SPYM3_RS09565 | -
phosphatidylglycerol phosphate phosphatase (n-C14:0) | H2O + Phosphatidylglycerophosphate (didodecanoyl, n-C12:0) → Phosphatidylglycerol (didodecanoyl, n-C12:0) + phosphate | cytosol | 3.1.3.27 | SPYM3_RS08245 | -
glycerol-3-phosphate acyltransferase (C14:0) | Glycerol 3-phosphate + Myristoyl-ACP (n-C14:0ACP) → 1-tetradecanoyl-sn-glycerol 3-phosphate + acyl carrier protein | cytosol | 2.3.1.15 | SPYM3_RS03445 and SPYM3_RS00255 | -
1-tetradecanoyl-sn-glycerol 3-phosphate O-acyltransferase (n-C14:0) | 1-tetradecanoyl-sn-glycerol 3-phosphate + Myristoyl-ACP (n-C14:0ACP) → acyl carrier protein + 1,2-ditetradecanoyl-sn-glycerol 3-phosphate | cytosol | 2.3.1.51 | SPYM3_RS05685 | -
glycerol-3-phosphate acyltransferase (C14:1) | Glycerol 3-phosphate + cis-tetradec-7-enoyl-[acyl-carrier protein] (n-C14:1) → 1-tetradec-7-enoyl-sn-glycerol 3-phosphate + acyl carrier protein | cytosol | 2.3.1.15 | SPYM3_RS00255 and SPYM3_RS03445 | -
1-tetradec-7-enoyl-sn-glycerol 3-phosphate O-acyltransferase (n-C14:1) | 1-tetradec-7-enoyl-sn-glycerol 3-phosphate + cis-tetradec-7-enoyl-[acyl-carrier protein] (n-C14:1) → acyl carrier protein + 1,2-ditetradec-7-enoyl-sn-glycerol 3-phosphate | cytosol | 2.3.1.51 | SPYM3_RS05685 | -
CDP-diacylglycerol synthetase (n-C14:1) | CTP + H+ + 1,2-ditetradec-7-enoyl-sn-glycerol 3-phosphate → CDP-1,2-ditetradec-7-enoylglycerol + Diphosphate | cytosol | 2.7.7.41 | SPYM3_RS08800 | -
Phosphatidylglycerol synthase (n-C14:1) | CDP-1,2-ditetradec-7-enoylglycerol + Glycerol 3-phosphate → CMP + H+ + Phosphatidylglycerophosphate (ditetradec-7-enoyl, n-C14:1) | cytosol | 2.7.8.5 | SPYM3_RS09565 | -
phosphatidylglycerol phosphate phosphatase (n-C14:1) | H2O + Phosphatidylglycerophosphate (ditetradec-7-enoyl, n-C14:1) → Phosphatidylglycerol (ditetradec-7-enoyl, n-C14:1) + phosphate | cytosol | 3.1.3.27 | SPYM3_RS08245 | -
glycerol-3-phosphate acyltransferase (C16:0) | Glycerol 3-phosphate + Palmitoyl-ACP (n-C16:0ACP) → 1-hexadecanoyl-sn-glycerol 3-phosphate + acyl carrier protein | cytosol | 2.3.1.15 | SPYM3_RS03445 and SPYM3_RS00255 | -
palmitoyl-1-acylglycerol-3-phosphate O-acyltransferase | 1-hexadecanoyl-sn-glycerol 3-phosphate + Palmitoyl-CoA (n-C16:0CoA) → CoA + 1,2-dihexadecanoyl-sn-glycerol 3-phosphate | cytosol | 2.3.1.51 | SPYM3_RS05685 | -
CDP-diacylglycerol synthetase (n-C16:0) | CTP + H+ + 1,2-dihexadecanoyl-sn-glycerol 3-phosphate → CDP-1,2-dihexadecanoylglycerol + Diphosphate | cytosol | 2.7.7.41 | SPYM3_RS08800 | -
Phosphatidylglycerol synthase (n-C16:0) | CDP-1,2-dihexadecanoylglycerol + Glycerol 3-phosphate → CMP + H+ + Phosphatidylglycerophosphate (dihexadecanoyl, n-C16:0) | cytosol | 2.7.8.5 | SPYM3_RS09565 | -
phosphatidylglycerol phosphate phosphatase (n-C16:0) | H2O + Phosphatidylglycerophosphate (dihexadecanoyl, n-C16:0) → Phosphatidylglycerol (dihexadecanoyl, n-C16:0) + phosphate | cytosol | 3.1.3.27 | SPYM3_RS08245 | -
1-hexadecanoyl-sn-glycerol 3-phosphate O-acyltransferase (n-C16:0) | 1-hexadecanoyl-sn-glycerol 3-phosphate + Palmitoyl-ACP (n-C16:0ACP) → acyl carrier protein + 1,2-dihexadecanoyl-sn-glycerol 3-phosphate | cytosol | 2.3.1.51 | SPYM3_RS05685 | -
glycerol-3-phosphate acyltransferase (C16:1) | Glycerol 3-phosphate + cis-hexadec-9-enoyl-[acyl-carrier protein] (n-C16:1) → 1-hexadec-9-enoyl-sn-glycerol 3-phosphate + acyl carrier protein | cytosol | 2.3.1.15 | SPYM3_RS00255 and SPYM3_RS03445 | -
1-hexadec-7-enoyl-sn-glycerol 3-phosphate O-acyltransferase (n-C16:1) | 1-hexadec-9-enoyl-sn-glycerol 3-phosphate + cis-hexadec-9-enoyl-[acyl-carrier protein] (n-C16:1) → acyl carrier protein + 1,2-dihexadec-9-enoyl-sn-glycerol 3-phosphate | cytosol | 2.3.1.51 | SPYM3_RS05685 | -
CDP-diacylglycerol synthetase (n-C16:1) | CTP + H+ + 1,2-dihexadec-9-enoyl-sn-glycerol 3-phosphate → CDP-1,2-dihexadec-9-enoylglycerol + Diphosphate | cytosol | 2.7.7.41 | SPYM3_RS08800 | -
Phosphatidylglycerol synthase (n-C16:1) | CDP-1,2-dihexadec-9-enoylglycerol + Glycerol 3-phosphate → CMP + H+ + Phosphatidylglycerophosphate (dihexadec-9-enoyl, n-C16:1) | cytosol | 2.7.8.5 | SPYM3_RS09565 | -
phosphatidylglycerol phosphate phosphatase (n-C16:1) | H2O + Phosphatidylglycerophosphate (dihexadec-9-enoyl, n-C16:1) → Phosphatidylglycerol (dihexadec-9-enoyl, n-C16:1) + phosphate | cytosol | 3.1.3.27 | SPYM3_RS08245 | -
glycerol-3-phosphate acyltransferase (C18:0) | Glycerol 3-phosphate + Octadecanoyl-ACP (n-C18:0ACP) → 1-octadecanoyl-sn-glycerol 3-phosphate + acyl carrier protein | cytosol | 2.3.1.15 | SPYM3_RS00255 and SPYM3_RS03445 | -
stearoyl-1-acylglycerol-3-phosphate O-acyltransferase | 1-octadecanoyl-sn-glycerol 3-phosphate + Stearoyl-CoA (n-C18:0CoA) → CoA + 1,2-dioctadecanoyl-sn-glycerol 3-phosphate | cytosol | 2.3.1.51 | SPYM3_RS05685 | -
CDP-diacylglycerol synthetase (n-C18:0) | CTP + H+ + 1,2-dioctadecanoyl-sn-glycerol 3-phosphate → CDP-1,2-dioctadecanoylglycerol + Diphosphate | cytosol | 2.7.7.41 | SPYM3_RS08800 | -
Phosphatidylglycerol synthase (n-C18:0) | CDP-1,2-dioctadecanoylglycerol + Glycerol 3-phosphate → CMP + H+ + Phosphatidylglycerophosphate (dioctadecanoyl, n-C18:0) | cytosol | 2.7.8.5 | SPYM3_RS09565 | -
phosphatidylglycerol phosphate phosphatase (n-C18:0) | H2O + Phosphatidylglycerophosphate (dioctadecanoyl, n-C18:0) → Phosphatidylglycerol (dioctadecanoyl, n-C18:0) + phosphate | cytosol | 3.1.3.27 | SPYM3_RS08245 | -
Phosphatidylserine syntase (n-C18:0) | CDP-1,2-dioctadecanoylglycerol + L-serine → CMP + H+ + phosphatidylserine (dioctadecanoyl, n-C18:0) | cytosol | 2.7.8.8 | - | -
Phosphatidylserine decarboxylase (n-C18:0) | H+ + phosphatidylserine (dioctadecanoyl, n-C18:0) → CO2 + phosphatidylethanolamine (dioctadecanoyl, n-C18:0) | cytosol | 4.1.1.65 | - | -
1-octadecanoyl-sn-glycerol 3-phosphate O-acyltransferase (n-C18:0) | 1-octadecanoyl-sn-glycerol 3-phosphate + Octadecanoyl-ACP (n-C18:0ACP) → acyl carrier protein + 1,2-dioctadecanoyl-sn-glycerol 3-phosphate | cytosol | 2.3.1.51 | SPYM3_RS05685 | -
glycerol-3-phosphate acyltransferase (C18:1) | Glycerol 3-phosphate + cis-octadec-11-enoyl-[acyl-carrier protein] (n-C18:1) → 1-octadec-11-enoyl-sn-glycerol 3-phosphate + acyl carrier protein | cytosol | 2.3.1.15 | SPYM3_RS03445 and SPYM3_RS00255 | -
1-octadec-7-enoyl-sn-glycerol 3-phosphate O-acyltransferase (n-C18:1) | 1-octadec-11-enoyl-sn-glycerol 3-phosphate + cis-octadec-11-enoyl-[acyl-carrier protein] (n-C18:1) → acyl carrier protein + 1,2-dioctadec-11-enoyl-sn-glycerol 3-phosphate | cytosol | 2.3.1.51 | SPYM3_RS05685 | -
CDP-diacylglycerol synthetase (n-C18:1) | CTP + H+ + 1,2-dioctadec-11-enoyl-sn-glycerol 3-phosphate → CDP-1,2-dioctadec-11-enoylglycerol + Diphosphate | cytosol | 2.7.7.41 | SPYM3_RS08800 | -
Phosphatidylglycerol synthase (n-C18:1) | CDP-1,2-dioctadec-11-enoylglycerol + Glycerol 3-phosphate → CMP + H+ + Phosphatidylglycerophosphate (dioctadec-11-enoyl, n-C18:1) | cytosol | 2.7.8.5 | SPYM3_RS09565 | -
phosphatidylglycerol phosphate phosphatase (n-C18:1) | H2O + Phosphatidylglycerophosphate (dioctadec-11-enoyl, n-C18:1) → Phosphatidylglycerol (dioctadec-11-enoyl, n-C18:1) + phosphate | cytosol | 3.1.3.27 | SPYM3_RS08245 | -
anteisopentadecanoyl-glycerol-3-phosphate O-acyltransferase | fa4coa,Anteiso-C15:0 CoA Anteisopentadecanoyl-CoA + Glycerol 3-phosphate + H+ → 1-anteisopentadecanoyl-sn-glycerol 3-phosphate (12-methyl-tetradecanoyl, anteiso-C15) + CoA | cytosol | 2.3.1.15 | SPYM3_RS03445 and SPYM3_RS00255 | -
anteisopentadecanoyl-1-acylglycerol-3-phosphate O-acyltransferase | 1-anteisopentadecanoyl-sn-glycerol 3-phosphate (12-methyl-tetradecanoyl, anteiso-C15) + fa4coa,Anteiso-C15:0 CoA Anteisopentadecanoyl-CoA → CoA + H+ + 1,2-dianteisopentadecanoyl-sn-glycerol 3-phosphate (12-methyl-tetradecanoyl, anteiso-C15) | cytosol | 2.3.1.51 | SPYM3_RS05685 | -
anteisopentadecanoyl-phosphatidate cytidylyltransferase | CTP + H+ + 1,2-dianteisopentadecanoyl-sn-glycerol 3-phosphate (12-methyl-tetradecanoyl, anteiso-C15) → CDP-1,2-dianteisopentadecanoylglycerol (12-methyl-tetradecanoyl, anteiso-C15) + Diphosphate | cytosol | 2.7.7.41 | SPYM3_RS08800 | -
anteisopentadecanoyl-CDPdiacylglycerolsn-glycerol-3-phosphate 3-phosphatidyltransferase | CDP-1,2-dianteisopentadecanoylglycerol (12-methyl-tetradecanoyl, anteiso-C15) + Glycerol 3-phosphate → CMP + H+ + Phosphatidylglycerophosphate (12-methyl-tetradecanoyl, anteiso-C15) | cytosol | 2.7.8.5 | SPYM3_RS09565 | -
anteisopentadecanoyl-Phosphatidylglycerophosphate phosphohydrolase | H2O + Phosphatidylglycerophosphate (12-methyl-tetradecanoyl, anteiso-C15) → Phosphatidylglycerol (12-methyl-tetradecanoyl, anteiso-C15) + phosphate | cytosol | 3.1.3.27 | SPYM3_RS08245 | -
anteisoheptadecanoyl-glycerol-3-phosphate O-acyltransferase | fa12coa,Anteiso-C17:0 CoA Anteisoheptadecanoyl-CoA + Glycerol 3-phosphate → 1-anteisoheptadecanoyl-sn-glycerol 3-phosphate (14-methyl-hexadecanoyl, anteiso-C17) + CoA | cytosol | 2.3.1.15 | SPYM3_RS00255 and SPYM3_RS03445 | -
anteisoheptadecanoyl-1-acylglycerol-3-phosphate O-acyltransferase | 1-anteisoheptadecanoyl-sn-glycerol 3-phosphate (14-methyl-hexadecanoyl, anteiso-C17) + fa12coa,Anteiso-C17:0 CoA Anteisoheptadecanoyl-CoA → CoA + 1,2-dianteisoheptadecanoyl-sn-glycerol 3-phosphate (14-methyl-hexadecanoyl, anteiso-C17) | cytosol | 2.3.1.51 | SPYM3_RS05685 | -
anteisoheptadecanoyl-phosphatidate cytidylyltransferase | CTP + H+ + 1,2-dianteisoheptadecanoyl-sn-glycerol 3-phosphate (14-methyl-hexadecanoyl, anteiso-C17) → CDP-1,2-dianteisoheptadecanoylglycerol (14-methyl-hexadecanoyl, anteiso-C17) + Diphosphate | cytosol | 2.7.7.41 | SPYM3_RS08800 | -
anteisoheptadecanoyl-CDPdiacylglycerolsn-glycerol-3-phosphate 3-phosphatidyltransferase | CDP-1,2-dianteisoheptadecanoylglycerol (14-methyl-hexadecanoyl, anteiso-C17) + Glycerol 3-phosphate → CMP + H+ + Phosphatidylglycerophosphate (14-methyl-hexadecanoyl, anteiso-C17) | cytosol | 2.7.8.5 | SPYM3_RS09565 | -
anteisoheptadecanoyl-Phosphatidylglycerophosphate phosphohydrolase | H2O + Phosphatidylglycerophosphate (14-methyl-hexadecanoyl, anteiso-C17) → Phosphatidylglycerol (14-methyl-hexadecanoyl, anteiso-C17) + phosphate | cytosol | 3.1.3.27 | SPYM3_RS08245 | -
anteisoheptadecanoyl-CDPdiacylglycerol-serine O-phosphatidyltransferase | CDP-1,2-dianteisoheptadecanoylglycerol (14-methyl-hexadecanoyl, anteiso-C17) + L-serine → CMP + H+ + Phosphatidylserine (14-methyl-hexadecanoyl, anteiso-C17) | cytosol | 2.7.8.8 | - | -
anteisoheptadecanoyl-phosphatidylserine decarboxylase | H+ + Phosphatidylserine (14-methyl-hexadecanoyl, anteiso-C17) → CO2 + Phosphatidylethanolamine (14-methyl-hexadecanoyl, anteiso-C17) | cytosol | 4.1.1.65 | - | -
anteisoheptadecanoyl-phosphatidic acid phosphatase | H2O + 1,2-dianteisoheptadecanoyl-sn-glycerol 3-phosphate (14-methyl-hexadecanoyl, anteiso-C17) → 1,2-Dianteisoheptadecanoyl-sn-glycerol + phosphate | cytosol | 3.1.3.4 | - | -
anteisoheptadecanoyl-UDP-glucosyltransferase (monoglucosyl) | 1,2-Dianteisoheptadecanoyl-sn-glycerol + UDPglucose ⇌ H+ + Monoglucosyl-1,2 dianteisoheptadecanoylglycerol + UDP | cytosol | - | - | -
anteisoheptadecanoyl-UDP-glucosyltransferase (diglucosyl) | Monoglucosyl-1,2 dianteisoheptadecanoylglycerol + UDPglucose ⇌ Diglucosyl-1,2 dianteisoheptadecanoylglycerol + H+ + UDP | cytosol | - | - | -
anteisoheptadecanoyl-Diacylglycerol kinase | 1,2-Dianteisoheptadecanoyl-sn-glycerol + ATP → ADP + H+ + 1,2-dianteisoheptadecanoyl-sn-glycerol 3-phosphate (14-methyl-hexadecanoyl, anteiso-C17) | cytosol | 2.7.1.107 | SPYM3_RS01980 | -
isotetradecanoyl-glycerol-3-phosphate O-acyltransferase | Glycerol 3-phosphate + H+ + fa1coa,Iso-C14:0 CoA Isotetradecanoyl-CoA → 1-isotetradecanoyl-sn-glycerol 3-phosphate (12-methyl-tridecanoyl, iso-C14) + CoA | cytosol | 2.3.1.15 | SPYM3_RS03445 and SPYM3_RS00255 | -
isotetradecanoyl-1-acylglycerol-3-phosphate O-acyltransferase | 1-isotetradecanoyl-sn-glycerol 3-phosphate (12-methyl-tridecanoyl, iso-C14) + fa1coa,Iso-C14:0 CoA Isotetradecanoyl-CoA → CoA + H+ + 1,2-diisotetradecanoyl-sn-glycerol 3-phosphate (12-methyl-tridecanoyl, iso-C14) | cytosol | 2.3.1.51 | SPYM3_RS05685 | -
isotetradecanoyl-phosphatidate cytidylyltransferase | CTP + H+ + 1,2-diisotetradecanoyl-sn-glycerol 3-phosphate (12-methyl-tridecanoyl, iso-C14) → CDP-1,2-diisotetradecanoylglycerol (12-methyl-tridecanoyl, iso-C14) + Diphosphate | cytosol | 2.7.7.41 | SPYM3_RS08800 | -
isotetradecanoyl-CDPdiacylglycerolsn-glycerol-3-phosphate 3-phosphatidyltransferase | CDP-1,2-diisotetradecanoylglycerol (12-methyl-tridecanoyl, iso-C14) + Glycerol 3-phosphate → CMP + H+ + Phosphatidylglycerophosphate (12-methyltridecanoyl, iso-C14) | cytosol | 2.7.8.5 | SPYM3_RS09565 | -
isotetradecanoyl-Phosphatidylglycerophosphate phosphohydrolase | H2O + Phosphatidylglycerophosphate (12-methyltridecanoyl, iso-C14) → Phosphatidylglycerol (12-methyltridecanoyl, iso-C14) + phosphate | cytosol | 3.1.3.27 | SPYM3_RS08245 | -
isopentadecanoyl-glycerol-3-phosphate O-acyltransferase | Glycerol 3-phosphate + H+ + fa3coa,Iso-C15:0 CoA Isopentadecanoyl-CoA → 1-isopentadecanoyl-sn-glycerol 3-phosphate (13-methyl-tetradecanoyl, iso-C15) + CoA | cytosol | 2.3.1.15 | SPYM3_RS03445 and SPYM3_RS00255 | -
isopentadecanoyl-1-acylglycerol-3-phosphate O-acyltransferase | 1-isopentadecanoyl-sn-glycerol 3-phosphate (13-methyl-tetradecanoyl, iso-C15) + fa3coa,Iso-C15:0 CoA Isopentadecanoyl-CoA → CoA + H+ + 1,2-diisopentadecanoyl-sn-glycerol 3-phosphate (13-methyl-tetradecanoyl, iso-C15) | cytosol | 2.3.1.51 | SPYM3_RS05685 | -
isopentadecanoyl-phosphatidate cytidylyltransferase | CTP + H+ + 1,2-diisopentadecanoyl-sn-glycerol 3-phosphate (13-methyl-tetradecanoyl, iso-C15) → CDP-1,2-diisopentadecanoylglycerol (13-methyl-tetradecanoyl, iso-C15) + Diphosphate | cytosol | 2.7.7.41 | SPYM3_RS08800 | -
isopentadecanoyl-CDPdiacylglycerolsn-glycerol-3-phosphate 3-phosphatidyltransferase | CDP-1,2-diisopentadecanoylglycerol (13-methyl-tetradecanoyl, iso-C15) + Glycerol 3-phosphate → CMP + H+ + Phosphatidylglycerophosphate (13-methyltetradecanoyl, iso-C15) | cytosol | 2.7.8.5 | SPYM3_RS09565 | -
isopentadecanoyl-Phosphatidylglycerophosphate phosphohydrolase | H2O + Phosphatidylglycerophosphate (13-methyltetradecanoyl, iso-C15) → Phosphatidylglycerol (13-methyltetradecanoyl, iso-C15) + phosphate | cytosol | 3.1.3.27 | SPYM3_RS08245 | -
isohexadecanoyl-glycerol-3-phosphate O-acyltransferase | Glycerol 3-phosphate + H+ + fa6coa,Iso-C16:0 CoA Isohexadecanoyl-CoA → 1-isohexadecanoyl-sn-glycerol 3-phosphate (14-methyl-pentadecanoyl, iso-C16) + CoA | cytosol | 2.3.1.15 | SPYM3_RS03445 and SPYM3_RS00255 | -
isohexadecanoyl-1-acylglycerol-3-phosphate O-acyltransferase | 1-isohexadecanoyl-sn-glycerol 3-phosphate (14-methyl-pentadecanoyl, iso-C16) + fa6coa,Iso-C16:0 CoA Isohexadecanoyl-CoA → CoA + H+ + 1,2-diisohexadecanoyl-sn-glycerol 3-phosphate (14-methyl-pentadecanoyl, iso-C16) | cytosol | 2.3.1.51 | SPYM3_RS05685 | -
isohexadecanoyl-phosphatidate cytidylyltransferase | CTP + H+ + 1,2-diisohexadecanoyl-sn-glycerol 3-phosphate (14-methyl-pentadecanoyl, iso-C16) → CDP-1,2-diisohexadecanoylglycerol (14-methyl-pentadecanoyl, iso-C16) + Diphosphate | cytosol | 2.7.7.41 | SPYM3_RS08800 | -
isohexadecanoyl-CDPdiacylglycerolsn-glycerol-3-phosphate 3-phosphatidyltransferase | CDP-1,2-diisohexadecanoylglycerol (14-methyl-pentadecanoyl, iso-C16) + Glycerol 3-phosphate → CMP + H+ + Phosphatidylglycerophosphate (14-methylpentadecanoyl, iso-C16) | cytosol | 2.7.8.5 | SPYM3_RS09565 | -
isohexadecanoyl-Phosphatidylglycerophosphate phosphohydrolase | H2O + Phosphatidylglycerophosphate (14-methylpentadecanoyl, iso-C16) → Phosphatidylglycerol (14-methylpentadecanoyl, iso-C16) + phosphate | cytosol | 3.1.3.27 | SPYM3_RS08245 | -
isoheptadecanoyl-glycerol-3-phosphate O-acyltransferase | Glycerol 3-phosphate + fa11coa, Iso-C17:0 CoA Isoheptadecanoyl-CoA → 1-isoheptadecanoyl-sn-glycerol 3-phosphate (15-methyl-hexadecanoyl, iso-C17) + CoA | cytosol | 2.3.1.15 | SPYM3_RS03445 and SPYM3_RS00255 | -
isoheptadecanoyl-1-acylglycerol-3-phosphate O-acyltransferase | 1-isoheptadecanoyl-sn-glycerol 3-phosphate (15-methyl-hexadecanoyl, iso-C17) + fa11coa, Iso-C17:0 CoA Isoheptadecanoyl-CoA → CoA + 1,2-diisoheptadecanoyl-sn-glycerol 3-phosphate (15-methyl-hexadecanoyl, iso-C17) | cytosol | 2.3.1.51 | SPYM3_RS05685 | -
isoheptadecanoyl-phosphatidate cytidylyltransferase | CTP + H+ + 1,2-diisoheptadecanoyl-sn-glycerol 3-phosphate (15-methyl-hexadecanoyl, iso-C17) → CDP-1,2-diisoheptadecanoylglycerol (15-methyl-hexadecanoyl, iso-C17) + Diphosphate | cytosol | 2.7.7.41 | SPYM3_RS08800 | -
isoheptadecanoyl-CDPdiacylglycerolsn-glycerol-3-phosphate 3-phosphatidyltransferase | CDP-1,2-diisoheptadecanoylglycerol (15-methyl-hexadecanoyl, iso-C17) + Glycerol 3-phosphate → CMP + H+ + Phosphatidylglycerophosphate (15-methyl-hexadecanoyl, iso-C17) | cytosol | 2.7.8.5 | SPYM3_RS09565 | -
isoheptadecanoyl-Phosphatidylglycerophosphate phosphohydrolase | H2O + Phosphatidylglycerophosphate (15-methyl-hexadecanoyl, iso-C17) → Phosphatidylglycerol (15-methyl-hexadecanoyl, iso-C17) + phosphate | cytosol | 3.1.3.27 | SPYM3_RS08245 | -
isoheptadecanoyl-CDPdiacylglycerol-serine O-phosphatidyltransferase | CDP-1,2-diisoheptadecanoylglycerol (15-methyl-hexadecanoyl, iso-C17) + L-serine → CMP + H+ + Phosphatidylserine (15-methyl-hexadecanoyl, iso-C17) | cytosol | 2.7.8.8 | - | -
isoheptadecanoyl-phosphatidylserine decarboxylase | H+ + Phosphatidylserine (15-methyl-hexadecanoyl, iso-C17) → CO2 + Phosphatidylethanolamine (15-methyl-hexadecanoyl, iso-C17) | cytosol | 4.1.1.65 | - | -
isoheptadecanoyl-phosphatidic acid phosphatase | H2O + 1,2-diisoheptadecanoyl-sn-glycerol 3-phosphate (15-methyl-hexadecanoyl, iso-C17) → 1,2-Diisoheptadecanoyl-sn-glycerol + phosphate | cytosol | 3.1.3.4 | - | -
isoheptadecanoyl-Diacylglycerol kinase | 1,2-Diisoheptadecanoyl-sn-glycerol + ATP → ADP + H+ + 1,2-diisoheptadecanoyl-sn-glycerol 3-phosphate (15-methyl-hexadecanoyl, iso-C17) | cytosol | 2.7.1.107 | SPYM3_RS01980 | -
glycerol-3-phosphate cytidylyltransferase | CTP + Glycerol 3-phosphate + H+ → CDPglycerol + Diphosphate | cytosol | 2.7.7.39 | - | -
Glycerol-3-Phosphate Dehydrogenase (NAD) | Glycerol 3-phosphate + NAD+ ⇌ Dihydroxyacetone phosphate + H+ + NADH | cytosol | 1.1.1.94 | SPYM3_RS01060 | -
glycerol-3-phosphate dehydrogenase (NADP) | Glycerol 3-phosphate + NADP+ → Dihydroxyacetone phosphate + H+ + NADPH | cytosol | 1.1.1.94 | SPYM3_RS01060 | -
glycerol 3 phosphate oxidase | Glycerol 3-phosphate + O2 → Dihydroxyacetone phosphate + Hydrogen peroxide | cytosol | 1.1.3.21 | SPYM3_RS07635 | -
diacylglycerol kinase (n-C12:0) | 1,2-Diacyl-sn-glycerol (didodecanoyl, n-C12:0) + ATP → ADP + H+ + 1,2-didodecanoyl-sn-glycerol 3-phosphate | cytosol | 2.7.1.107 | SPYM3_RS01980 | -
diacylglycerol kinase (n-C14:0) | 1,2-Diacyl-sn-glycerol (ditetradecanoyl, n-C14:0) + ATP → ADP + H+ + 1,2-ditetradecanoyl-sn-glycerol 3-phosphate | cytosol | 2.7.1.107 | SPYM3_RS01980 | -
diacylglycerol kinase (n-C14:1) | 1,2-Diacyl-sn-glycerol (ditetradec-7-enoyl, n-C14:1) + ATP → ADP + H+ + 1,2-ditetradec-7-enoyl-sn-glycerol 3-phosphate | cytosol | 2.7.1.107 | SPYM3_RS01980 | -
diacylglycerol kinase (n-C16:0) | 1,2-Diacyl-sn-glycerol (dihexadecanoyl, n-C16:0) + ATP → ADP + H+ + 1,2-dihexadecanoyl-sn-glycerol 3-phosphate | cytosol | 2.7.1.107 | SPYM3_RS01980 | -
diacylglycerol kinase (n-C16:1) | 1,2-Diacyl-sn-glycerol (dihexadec-9-enoyl, n-C16:1) + ATP → ADP + H+ + 1,2-dihexadec-9-enoyl-sn-glycerol 3-phosphate | cytosol | 2.7.1.107 | SPYM3_RS01980 | -
diacylglycerol kinase (n-C18:0) | 1,2-Diacyl-sn-glycerol (dioctadecanoyl, n-C18:0) + ATP → ADP + H+ + 1,2-dioctadecanoyl-sn-glycerol 3-phosphate | cytosol | 2.7.1.107 | SPYM3_RS01980 | -
diacylglycerol kinase (n-C18:1) | 1,2-Diacyl-sn-glycerol (dioctadec-11-enoyl, n-C18:1) + ATP → ADP + H+ + 1,2-dioctadec-11-enoyl-sn-glycerol 3-phosphate | cytosol | 2.7.1.107 | SPYM3_RS01980 | -
Glycerophosphodiester Phosphodiesterase (Glycerophosphocholine) | sn-Glycero-3-phosphocholine + H2O → Choline + Glycerol 3-phosphate + H+ | cytosol | 3.1.4.2, 3.1.4.46 | SPYM3_RS03155 | -
Glycerophosphodiester phosphodiesterase (Glycerophosphoethanolamine) | sn-Glycero-3-phosphoethanolamine + H2O → Ethanolamine + Glycerol 3-phosphate + H+ | cytosol | 3.1.4.46 | SPYM3_RS03155 | -
Glycerophosphodiester phosphodiesterase (Glycerophosphoglycerol) | Glycerophosphoglycerol + H2O → Glycerol 3-phosphate + Glycerol + H+ | cytosol | 3.1.4.46 | SPYM3_RS03155 | -
anteisopentadecanoyl-Diacylglycerol kinase | 1,2-Dianteisopentadecanoyl-sn-glycerol + ATP → ADP + H+ + 1,2-dianteisopentadecanoyl-sn-glycerol 3-phosphate (12-methyl-tetradecanoyl, anteiso-C15) | cytosol | 2.7.1.107 | SPYM3_RS01980 | -
isohexadecanoyl-Diacylglycerol kinase | 1,2-Diisohexadecanoyl-sn-glycerol + ATP → ADP + H+ + 1,2-diisohexadecanoyl-sn-glycerol 3-phosphate (14-methyl-pentadecanoyl, iso-C16) | cytosol | 2.7.1.107 | SPYM3_RS01980 | -
isopentadecanoyl-Diacylglycerol kinase | 1,2-Diisopentadecanoyl-sn-glycerol + ATP → ADP + H+ + 1,2-diisopentadecanoyl-sn-glycerol 3-phosphate (13-methyl-tetradecanoyl, iso-C15) | cytosol | 2.7.1.107 | SPYM3_RS01980 | -
isotetradecanoyl-Diacylglycerol kinase | 1,2-Diisotetradecanoyl-sn-glycerol + ATP → ADP + H+ + 1,2-diisotetradecanoyl-sn-glycerol 3-phosphate (12-methyl-tridecanoyl, iso-C14) | cytosol | 2.7.1.107 | SPYM3_RS01980 | -

Subsystem: Glycerophospholipid metabolism